Alternate Carbon Metabolism in an organism or community that the file does not name
Subsystem of GCF_964247825.1 (pascalaldo/bigg_models_data), a genome-scale metabolic model of an organism or community that the file does not name. It holds 100 reactions and 126 genes.
The model file names no subsystems; reactions are grouped by the subsystem or pathway that their identifiers have in BiGG, VMH, KEGG or MetaCyc, so a group may be only a fragment of its pathway.

1. 1,3-propanediol dehydrogenase
   3-Hydroxypropanal + H+ + Nicotinamide adenine dinucleotide phosphate - reduced ⇌ 1,3-Propanediol + Nicotinamide adenine dinucleotide phosphate  (cytosol)
   Genes: CLOINNGCF_964247825_19560

2. 2hh24dd hydratase
   2-Hydroxyhepta-2-4-dienedioate + H2O → 2,4-Dihydroxyhept-2-enedioate  (cytosol)
   MetaNetX MNXR137939

3. 2,4-dihydroxyhept-2-ene-1,7-dioic acid aldolase, EC 4.1.2.52
   2,4-Dihydroxyhept-2-enedioate → Pyruvate + Succinic semialdehyde  (cytosol)
   Genes: CLOINNGCF_964247825_02560 or CLOINNGCF_964247825_04880
   KEGG R01647; MetaNetX MNXR138233

4. Arbutin 6-phosphate glucohydrolase, EC 3.2.1.86
   Arbutin 6-phosphate + H2O → D-Glucose 6-phosphate + Hydroquinone  (cytosol)
   Genes: CLOINNGCF_964247825_00795 or CLOINNGCF_964247825_05620 or CLOINNGCF_964247825_06165 or CLOINNGCF_964247825_06330 or CLOINNGCF_964247825_19530 or CLOINNGCF_964247825_19815 or (CLOINNGCF_964247825_05200 and CLOINNGCF_964247825_06330)
   MetaNetX MNXR95165

5. Phosphoglucomutase, EC 5.4.2.2, 5.4.2.5, 5.4.2.8
   D-Glucose 1-phosphate ⇌ D-Glucose 6-phosphate  (cytosol)
   Genes: CLOINNGCF_964247825_04465 or CLOINNGCF_964247825_04785 or CLOINNGCF_964247825_05235 or CLOINNGCF_964247825_08635
   KEGG R08639; MetaNetX MNXR102548

6. Acetyl-CoA:acetoacetyl-CoA transferase, EC 2.8.3.8, 2.8.3.9
   Acetoacetate + Acetyl-CoA → Acetoacetyl-CoA + Acetate  (cytosol)
   Genes: CLOINNGCF_964247825_03145
   Rhea 27806, 27807; KEGG R01359; MetaNetX MNXR95193

7. N-acetylmuramate 6-phosphate hydrolase, EC 4.2.1.126
   N-acetylmuramate 6-phosphate + H2O → N-Acetyl-D-glucosamine 6-phosphate + D-Lactate  (cytosol)
   Rhea 26410, 26411; KEGG R08555; MetaNetX MNXR95273

8. N-acetylglucosamine-6-phosphate deacetylase, EC 3.5.1.25
   N-Acetyl-D-glucosamine 6-phosphate + H2O → Acetate + D-Glucosamine 6-phosphate  (cytosol)
   Genes: CLOINNGCF_964247825_04445 or CLOINNGCF_964247825_07960 or CLOINNGCF_964247825_09520
   Rhea 22936, 22937; KEGG R02059; MetaNetX MNXR95528

9. Glucosamine-6-phosphate deaminase, EC 3.5.99.6
   D-Glucosamine 6-phosphate + H2O → D-Fructose 6-phosphate + Ammonium  (cytosol)
   Genes: CLOINNGCF_964247825_09500 or CLOINNGCF_964247825_14160 or CLOINNGCF_964247825_18210
   KEGG R00765; MetaNetX MNXR99905

10. Allulose 6-phosphate epimerase, EC 5.1.3.-
   Allulose 6-phosphate ⇌ D-Fructose 6-phosphate  (cytosol)
   Genes: CLOINNGCF_964247825_14880
   KEGG R09031; MetaNetX MNXR95774

11. D-fructose 6-phosphate phosphatase
   D-Fructose 6-phosphate + H2O → D-Fructose + Phosphate  (cytosol)
   Genes: CLOINNGCF_964247825_00605 or CLOINNGCF_964247825_06115 or CLOINNGCF_964247825_08530 or CLOINNGCF_964247825_08635 or CLOINNGCF_964247825_09485 or CLOINNGCF_964247825_17215
   MetaNetX MNXR99077

12. Hexokinase (D-fructose:ATP), EC 2.7.1.1, 2.7.1.4
   ATP + D-Fructose → ADP + D-Fructose 6-phosphate + H+  (cytosol)
   Genes: CLOINNGCF_964247825_10385
   KEGG R00867; MetaNetX MNXR100614

13. Mannitol-1-phosphate 5-dehydrogenase, EC 1.1.1.17
   D-Mannitol 1-phosphate + Nicotinamide adenine dinucleotide ⇌ D-Fructose 6-phosphate + H+ + Nicotinamide adenine dinucleotide - reduced  (cytosol)
   Genes: CLOINNGCF_964247825_02420 or CLOINNGCF_964247825_07310 or CLOINNGCF_964247825_07440 or CLOINNGCF_964247825_07445
   Rhea 19661, 19662; KEGG R02703; MetaNetX MNXR101311

14. Mannose-6-phosphate isomerase, EC 5.3.1.8
   D-Mannose 6-phosphate ⇌ D-Fructose 6-phosphate  (cytosol)
   Genes: CLOINNGCF_964247825_02260 or CLOINNGCF_964247825_02440 or CLOINNGCF_964247825_12390 or CLOINNGCF_964247825_12535
   KEGG R01819; MetaNetX MNXR101382

15. Sorbitol-6-phosphate dehydrogenase, EC 1.1.1.140
   Nicotinamide adenine dinucleotide + D-Sorbitol 6-phosphate ⇌ D-Fructose 6-phosphate + H+ + Nicotinamide adenine dinucleotide - reduced  (cytosol)
   Genes: CLOINNGCF_964247825_05035
   Rhea 19837, 19838; KEGG R05607; MetaNetX MNXR104285

16. N-acetylmannosamine 6-phosphate epimerase, EC 5.1.3.9
   N-Acetyl-D-mannosamine 6-phosphate ⇌ N-Acetyl-D-glucosamine 6-phosphate  (cytosol)
   Genes: CLOINNGCF_964247825_17115 or CLOINNGCF_964247825_18810
   Rhea 25257, 25258; KEGG R02087; MetaNetX MNXR95804

17. Adenosine hydrolase, EC 3.2.2.1, 3.2.2.7, 3.2.2.8
   Adenosine + H2O → Adenine + D-Ribose  (cytosol)
   Genes: CLOINNGCF_964247825_14110
   Rhea 18669, 18670; KEGG R01245; MetaNetX MNXR95459

18. Ribokinase, EC 2.7.1.15
   ATP + D-Ribose → ADP + H+ + Alpha-D-Ribose 5-phosphate  (cytosol)
   Genes: CLOINNGCF_964247825_08830 or CLOINNGCF_964247825_11745 or CLOINNGCF_964247825_14115
   MetaNetX MNXR103431

19. Phosphopentomutase, EC 5.4.2.2, 5.4.2.7
   Alpha-D-Ribose 1-phosphate ⇌ Alpha-D-Ribose 5-phosphate  (cytosol)
   Genes: CLOINNGCF_964247825_17820
   MetaNetX MNXR103115

20. Ribose 5-phosphate phosphatase
   H2O + Alpha-D-Ribose 5-phosphate → Phosphate + D-Ribose  (cytosol)
   Genes: CLOINNGCF_964247825_00605 or CLOINNGCF_964247825_08530 or CLOINNGCF_964247825_08635 or CLOINNGCF_964247825_09485 or CLOINNGCF_964247825_17215
   MetaNetX MNXR103410

21. Alcohol dehydrogenase (butanol), EC 1.1.1.-
   Butanol + Nicotinamide adenine dinucleotide ⇌ Butanal + H+ + Nicotinamide adenine dinucleotide - reduced  (cytosol)
   Rhea 33199, 33200; KEGG R03544; MetaNetX MNXR95728

22. Aldehyde dehydrogenase (propanal, NADP)
   H2O + Nicotinamide adenine dinucleotide phosphate + Propanal → 2 H+ + Nicotinamide adenine dinucleotide phosphate - reduced + Propionate (n-C3:0)  (cytosol)
   Genes: CLOINNGCF_964247825_19560
   MetaNetX MNXR95754

23. Acetate-CoA ligase (ADP-forming), EC 6.2.1.13
   ATP + Coenzyme A + Propionate (n-C3:0) → ADP + Phosphate + Propanoyl-CoA  (cytosol)
   MetaNetX MNXR95221

24. Phosphate acetyltransferase, EC 2.3.1.222, 2.3.1.8
   Phosphate + Propanoyl-CoA → Coenzyme A + Propanoyl phosphate  (cytosol)
   Genes: CLOINNGCF_964247825_08845
   Rhea 28046, 28047; KEGG R00921; MetaNetX MNXR102416

25. Propionate kinase, EC 2.7.2.15
   ADP + Propanoyl phosphate ⇌ ATP + Propionate (n-C3:0)  (cytosol)
   Genes: CLOINNGCF_964247825_19195
   MetaNetX MNXR95897

26. Allose kinase, EC 2.7.1.55
   D-Allose + ATP → ADP + D-Allose 6-phosphate + H+  (cytosol)
   KEGG R03576; MetaNetX MNXR95765

27. Allose 6-phosphate isomerase, EC 5.3.1.6
   D-Allose 6-phosphate ⇌ Allulose 6-phosphate  (cytosol)
   Genes: CLOINNGCF_964247825_09950
   Rhea 28430, 28431; KEGG R09030; MetaNetX MNXR95766

28. Allantoate amidohydrolase, EC 3.5.3.9
   Allantoate + 2 H2O + 2 H+ → CO2 + 2 Ammonium + (-)-Ureidoglycolate  (cytosol)
   Genes: CLOINNGCF_964247825_14355
   Rhea 32279, 32280; MetaNetX MNXR95768

29. Altronate hydrolase, EC 4.2.1.7
   D-Altronate → 2-Dehydro-3-deoxy-D-gluconate + H2O  (cytosol)
   Genes: CLOINNGCF_964247825_07460 or CLOINNGCF_964247825_07465
   Rhea 15957, 15958; KEGG R01540; MetaNetX MNXR138045

30. 2-dehydro-3-deoxygluconokinase, EC 2.7.1.178, 2.7.1.45
   2-Dehydro-3-deoxy-D-gluconate + ATP → 2-Dehydro-3-deoxy-D-gluconate 6-phosphate + ADP + H+  (cytosol)
   Rhea 14797, 14798; KEGG R01541; MetaNetX MNXR138209

31. L-ascorbate 6-phosphate lactonase, EC 3.1.1.-
   L-ascorbate-6-phosphate + H2O → 3-keto-L-gulonate-6-phosphate + H+  (cytosol)
   Genes: CLOINNGCF_964247825_07000
   Rhea 28803, 28804; KEGG R07677; MetaNetX MNXR138067

32. 3-keto-L-gulonate 6-phosphate decarboxylase, EC 4.1.1.85
   3-keto-L-gulonate-6-phosphate + H+ → CO2 + L-Xylulose 5-phosphate  (cytosol)
   Rhea 14353, 14354; KEGG R07125; MetaNetX MNXR100935

33. L-xylulose 5-phosphate 3-epimerase, EC 5.-.-.-, 5.1.3.22
   L-Xylulose 5-phosphate → L-Ribulose 5-phosphate  (cytosol)
   Genes: CLOINNGCF_964247825_07030
   Rhea 18497, 18498; KEGG R03244; MetaNetX MNXR105224

34. L-ribulose-phosphate 4-epimerase, EC 5.1.3.4
   L-Ribulose 5-phosphate ⇌ D-Xylulose 5-phosphate  (cytosol)
   Genes: CLOINNGCF_964247825_05115 or CLOINNGCF_964247825_07025 or CLOINNGCF_964247825_19915
   Rhea 22368, 22369; KEGG R05850; MetaNetX MNXR103434

35. 6-phospho-beta-glucosidase
   6-Phospho-beta-D-glucosyl-(1,4)-D-glucose + H2O → D-Glucose 6-phosphate + D-Glucose  (cytosol)
   Genes: CLOINNGCF_964247825_00795 or CLOINNGCF_964247825_05200 or CLOINNGCF_964247825_05620 or CLOINNGCF_964247825_06330 or CLOINNGCF_964247825_19530 or CLOINNGCF_964247825_19815
   MetaNetX MNXR96242

36. Acetyl-CoA:butyrate-CoA transferase, EC 2.8.3.8
   Acetyl-CoA + Butyrate (n-C4:0) → Acetate + Butanoyl-CoA  (cytosol)
   MetaNetX MNXR96217

37. 3,5-cyclic-nucleotide phosphodiesterase
   Cyclic diguanosine monophosphate + H2O → 5-Phosphoguanylyl(3->5)guanosine + H+  (cytosol)
   Genes: CLOINNGCF_964247825_00070 or CLOINNGCF_964247825_01170 or CLOINNGCF_964247825_03865 or CLOINNGCF_964247825_06045 or CLOINNGCF_964247825_06560 or CLOINNGCF_964247825_13860 or CLOINNGCF_964247825_16500 or CLOINNGCF_964247825_17205 or CLOINNGCF_964247825_19960
   MetaNetX MNXR96524

38. Cytidine hydrolase, EC 3.2.2.3, 3.2.2.8
   Cytidine + H2O → Cytosine + D-Ribose  (cytosol)
   Genes: CLOINNGCF_964247825_14110
   Rhea 27958, 27959; KEGG R02137; MetaNetX MNXR97040

39. Diacetylchitobiose-6-phosphate hydrolase
   Diacetylchitobiose-6-phosphate + H2O → N-Acetyl-D-glucosamine 6-phosphate + N-Acetyl-D-glucosamine  (cytosol)
   Genes: CLOINNGCF_964247825_18505
   MetaNetX MNXR96671

40. 2,5-diketo-D-gluconate reductase
   2,5-diketo-D-gluconate + H+ + Nicotinamide adenine dinucleotide phosphate - reduced → 2-Dehydro-L-gulonate + Nicotinamide adenine dinucleotide phosphate  (cytosol)
   Genes: CLOINNGCF_964247825_19425
   MetaNetX MNXR97489

41. 2-Dehydro-L-gulonate reductase to gluconate (NADPH)
   2-Dehydro-L-gulonate + H+ + Nicotinamide adenine dinucleotide phosphate - reduced → D-Gluconate + Nicotinamide adenine dinucleotide phosphate  (cytosol)
   MetaNetX MNXR94786

42. 5-keto-D-gluconate 5-reductase
   D-Gluconate + Nicotinamide adenine dinucleotide ⇌ 5-Dehydro-D-gluconate + H+ + Nicotinamide adenine dinucleotide - reduced  (cytosol)
   Genes: CLOINNGCF_964247825_19335

43. D-fructose 1-phosphate phosphatase
   D-Fructose 1-phosphate + H2O → D-Fructose + Phosphate  (cytosol)
   Genes: CLOINNGCF_964247825_00605 or CLOINNGCF_964247825_08635 or CLOINNGCF_964247825_09485 or CLOINNGCF_964247825_17215

44. L-fuculose 1-phosphate aldolase, EC 4.1.2.17
   L-Fuculose 1-phosphate ⇌ Dihydroxyacetone phosphate + L-Lactaldehyde  (cytosol)
   Genes: CLOINNGCF_964247825_04610 or CLOINNGCF_964247825_08285 or CLOINNGCF_964247825_17420
   Rhea 12933, 12934; KEGG R02262; MetaNetX MNXR99470

45. Alkaline phosphatase, EC 3.1.3.1, 3.1.3.2
   Dihydroxyacetone phosphate + H2O → Dihydroxyacetone + Phosphate  (cytosol)
   Genes: CLOINNGCF_964247825_08635
   Rhea 51728, 51729; KEGG R01010; MetaNetX MNXR95764

46. Dihydroxyacetone phosphotransferase, EC 2.7.1.121
   Dihydroxyacetone + Phosphoenolpyruvate → Dihydroxyacetone phosphate + Pyruvate  (cytosol)
   Genes: CLOINNGCF_964247825_19005 or (CLOINNGCF_964247825_08295 and CLOINNGCF_964247825_19010) or (CLOINNGCF_964247825_08300 and CLOINNGCF_964247825_13280 and CLOINNGCF_964247825_17340)
   Rhea 18381, 18382; KEGG R01012; MetaNetX MNXR97364

47. Glycerol-3-phosphate dehydrogenase (NADP), EC 1.1.1.94
   Glycerol 3-phosphate + Nicotinamide adenine dinucleotide phosphate ⇌ Dihydroxyacetone phosphate + H+ + Nicotinamide adenine dinucleotide phosphate - reduced  (cytosol)
   Genes: CLOINNGCF_964247825_11175 or CLOINNGCF_964247825_17325
   Rhea 11096, 11097; KEGG R00844; MetaNetX MNXR99877

48. Tagatose-bisphosphate aldolase, EC 4.1.2.40
   D-Tagatose 1,6-biphosphate ⇌ Dihydroxyacetone phosphate + Glyceraldehyde 3-phosphate  (cytosol)
   Genes: CLOINNGCF_964247825_04620 or CLOINNGCF_964247825_05060 or (CLOINNGCF_964247825_05060 and CLOINNGCF_964247825_15950)
   Rhea 22948, 22949; KEGG R01069; MetaNetX MNXR104798

49. Glyceraldehyde-3-phosphate phosphatase
   Glyceraldehyde 3-phosphate + H2O → D-Glyceraldehyde + Phosphate  (cytosol)
   Genes: CLOINNGCF_964247825_08635

50. Alcohol dehydrogenase (glycerol), EC 1.1.1.21, 1.1.1.72
   D-Glyceraldehyde + H+ + Nicotinamide adenine dinucleotide - reduced ⇌ Glycerol + Nicotinamide adenine dinucleotide  (cytosol)
   Genes: CLOINNGCF_964247825_08310
   Rhea 30027, 30028; KEGG R01036; MetaNetX MNXR95709

51. Glycerol dehydrogenase, EC 1.1.1.6
   Glycerol + Nicotinamide adenine dinucleotide → Dihydroxyacetone + H+ + Nicotinamide adenine dinucleotide - reduced  (cytosol)
   Genes: CLOINNGCF_964247825_12105
   Rhea 13769, 13770; KEGG R01034; MetaNetX MNXR100326

52. Glycerol kinase, EC 2.7.1.30
   ATP + Glycerol → ADP + Glycerol 3-phosphate + H+  (cytosol)
   Genes: CLOINNGCF_964247825_00935
   Rhea 21644, 21645; KEGG R00847; MetaNetX MNXR100348

53. Glycerol-3-phosphatase, EC 3.1.3.2, 3.1.3.21
   Glycerol 3-phosphate + H2O → Glycerol + Phosphate  (cytosol)
   Genes: CLOINNGCF_964247825_00605 or CLOINNGCF_964247825_08530
   KEGG R00841; MetaNetX MNXR99894

54. Lactaldehyde dehydrogenase, EC 1.2.1.22
   H2O + L-Lactaldehyde + Nicotinamide adenine dinucleotide → 2 H+ + L-Lactate + Nicotinamide adenine dinucleotide - reduced  (cytosol)
   Genes: CLOINNGCF_964247825_06690
   Rhea 14277, 14278; KEGG R01446; MetaNetX MNXR101018

55. Beta-fructofuranosidase, EC 3.2.1.26
   H2O + Sucrose 6-phosphate → D-Fructose + D-Glucose 6-phosphate  (cytosol)
   Genes: CLOINNGCF_964247825_10390
   KEGG R03921; MetaNetX MNXR99590

56. Fructose-1-phosphate kinase, EC 2.7.1.56
   ATP + D-Fructose 1-phosphate → ADP + D-Fructose 1,6-bisphosphate + H+  (cytosol)
   Genes: CLOINNGCF_964247825_10330 or CLOINNGCF_964247825_12545
   Rhea 14213, 14214; MetaNetX MNXR99652

57. L-galactonate oxidoreductase, EC 1.1.1.
   L-Galactonate + Nicotinamide adenine dinucleotide → H+ + Nicotinamide adenine dinucleotide - reduced + D-Tagaturonate  (cytosol)
   Rhea 30183, 30184; MetaNetX MNXR99956

58. Tagaturonate reductase, EC 1.1.1.58
   D-Altronate + Nicotinamide adenine dinucleotide ⇌ H+ + Nicotinamide adenine dinucleotide - reduced + D-Tagaturonate  (cytosol)
   Rhea 17813, 17814; KEGG R02555; MetaNetX MNXR104710

59. A-galactosidase (melibiose), EC 3.2.1.22
   H2O + Melibiose → D-Galactose + D-Glucose  (cytosol)
   Genes: CLOINNGCF_964247825_04430
   MetaNetX MNXR138470

60. Galactokinase, EC 2.7.1.6
   ATP + D-Galactose ⇌ ADP + Alpha-D-Galactose 1-phosphate + H+  (cytosol)
   Genes: CLOINNGCF_964247825_12620
   Rhea 13553, 13554; KEGG R01092; MetaNetX MNXR99985

61. Galactitol-1-phosphate dehydrogenase, EC 1.1.1.251
   Galactitol 1-phosphate + Nicotinamide adenine dinucleotide ⇌ H+ + Nicotinamide adenine dinucleotide - reduced + D-Tagatose 6-phosphate  (cytosol)
   Genes: CLOINNGCF_964247825_05085 or CLOINNGCF_964247825_05345 or CLOINNGCF_964247825_05380
   KEGG R05571; MetaNetX MNXR100275

62. Phosphofructokinase, EC 2.7.1.11, 2.7.1.144, 2.7.1.56
   ATP + D-Tagatose 6-phosphate → ADP + H+ + D-Tagatose 1,6-biphosphate  (cytosol)
   Genes: CLOINNGCF_964247825_00475 or CLOINNGCF_964247825_10330
   Rhea 12420, 12421; KEGG R03236; MetaNetX MNXR102509

63. Phosphogluconate phosphatase
   6-Phospho-D-gluconate + H2O → D-Gluconate + Phosphate  (cytosol)
   Genes: CLOINNGCF_964247825_08635

64. Hydroxypyruvate reductase (NADH), EC 1.1.1.26, 1.1.1.29, 1.1.1.81
   H+ + Hydroxypyruvate + Nicotinamide adenine dinucleotide - reduced → (R)-Glycerate + Nicotinamide adenine dinucleotide  (cytosol)
   Genes: CLOINNGCF_964247825_07390 or CLOINNGCF_964247825_07395
   Rhea 17905, 17906; KEGG R01388; MetaNetX MNXR100325

65. Hydroxypyruvate reductase (NADPH), EC 1.1.1.79, 1.1.1.81
   H+ + Hydroxypyruvate + Nicotinamide adenine dinucleotide phosphate - reduced → (R)-Glycerate + Nicotinamide adenine dinucleotide phosphate  (cytosol)
   Genes: CLOINNGCF_964247825_07395
   Rhea 18657, 18658; KEGG R01392; MetaNetX MNXR100336

66. Ketoinositol reductase
   2-Inosose + H+ + Nicotinamide adenine dinucleotide phosphate - reduced → Myo-Inositol + Nicotinamide adenine dinucleotide phosphate  (cytosol)
   Genes: CLOINNGCF_964247825_15025 or CLOINNGCF_964247825_19380
   MetaNetX MNXR100838

67. B-galactosidase, EC 3.2.1.108, 3.2.1.23
   H2O + Lactose → D-Galactose + D-Glucose  (periplasm)
   Rhea 10076, 10077; KEGG R01100, R06114; MetaNetX MNXR101000

68. 2-O-alpha-mannosyl-6-phosphate-D-glycerate hydrolase, EC 3.2.1.170
   H2O + 2(alpha-D-Mannosyl-6-phosphate)-D-glycerate → (R)-Glycerate + D-Mannose 6-phosphate  (cytosol)
   Genes: CLOINNGCF_964247825_03605
   KEGG R09645; MetaNetX MNXR101397

69. Mannose 6-phosphate phosphatase
   H2O + D-Mannose 6-phosphate → D-Mannose + Phosphate  (cytosol)
   Genes: CLOINNGCF_964247825_00605 or CLOINNGCF_964247825_06115 or CLOINNGCF_964247825_08530 or CLOINNGCF_964247825_08635 or CLOINNGCF_964247825_09485
   Rhea 28554, 28555; MetaNetX MNXR101671

70. Hexokinase (D-mannose:ATP), EC 2.7.1.1, 2.7.1.7
   ATP + D-Mannose → ADP + H+ + D-Mannose 6-phosphate  (cytosol)
   Genes: CLOINNGCF_964247825_19400
   Rhea 11028, 11029; KEGG R01326; MetaNetX MNXR95795

71. Phosphomannomutase, EC 5.4.2.8
   D-Mannose 1-phosphate ⇌ D-Mannose 6-phosphate  (cytosol)
   Genes: CLOINNGCF_964247825_17335
   Rhea 11140, 11141; KEGG R01818; MetaNetX MNXR101729

72. 2-Oxobutanoate formate lyase, EC 2.3.1.54
   2-Oxobutanoate + Coenzyme A → Formate + Propanoyl-CoA  (cytosol)
   Genes: CLOINNGCF_964247825_03755 or CLOINNGCF_964247825_11595 or (CLOINNGCF_964247825_03760 and CLOINNGCF_964247825_16975) or (CLOINNGCF_964247825_03760 and CLOINNGCF_964247825_17110) or (CLOINNGCF_964247825_15920 and CLOINNGCF_964247825_15925)
   Rhea 28054, 28055; KEGG R06987; MetaNetX MNXR102135

73. Phosphoglycolate phosphatase, EC 3.1.3.18
   2-Phosphoglycolate + H2O → Glycolate + Phosphate  (cytosol)
   Genes: CLOINNGCF_964247825_07835 or CLOINNGCF_964247825_09895 or CLOINNGCF_964247825_13155 or CLOINNGCF_964247825_14080 or CLOINNGCF_964247825_19390
   Rhea 14369, 14370; KEGG R01334; MetaNetX MNXR102543

74. Phosphopentomutase 2 (deoxyribose), EC 5.4.2.7
   2-Deoxy-D-ribose 1-phosphate ⇌ 2-Deoxy-D-ribose 5-phosphate  (cytosol)
   Genes: CLOINNGCF_964247825_17820
   Rhea 25205, 25206; KEGG R02749; MetaNetX MNXR103116

75. Deoxyribose-phosphate aldolase, EC 4.1.2.4
   2-Deoxy-D-ribose 5-phosphate → Acetaldehyde + Glyceraldehyde 3-phosphate  (cytosol)
   Genes: CLOINNGCF_964247825_12295 or CLOINNGCF_964247825_12430
   Rhea 12821, 12822; KEGG R01066; MetaNetX MNXR97787

76. Aldehyde dehydrogenase (acetaldehyde, NAD), EC 1.2.1.3, 1.2.1.5
   Acetaldehyde + H2O + Nicotinamide adenine dinucleotide → Acetate + 2 H+ + Nicotinamide adenine dinucleotide - reduced  (cytosol)
   Genes: CLOINNGCF_964247825_06690
   Rhea 25294, 25295; KEGG R00710; MetaNetX MNXR95749

77. Aldehyde dehydrogenase (acetaldehyde, NADP), EC 1.2.1.-, 1.2.1.4, 1.2.1.5
   Acetaldehyde + H2O + Nicotinamide adenine dinucleotide phosphate → Acetate + 2 H+ + Nicotinamide adenine dinucleotide phosphate - reduced  (cytosol)
   Genes: CLOINNGCF_964247825_11930 or CLOINNGCF_964247825_19560
   Rhea 25298, 25299; KEGG R00711; MetaNetX MNXR95750

78. Ribulose-5-Phosphate Phosphatase
   H2O + D-Ribulose 5-phosphate → Phosphate + D-Ribulose  (cytosol)
   Genes: CLOINNGCF_964247825_17215

79. Sucrose hydrolyzing enzyme, EC 2.4.1.10, 2.4.1.4, 2.4.1.9, 3.2.1.10, 3.2.1.20, 3.2.1.26, 3.2.1.48
   H2O + Sucrose → D-Fructose + D-Glucose  (cytosol)
   Genes: CLOINNGCF_964247825_10390
   KEGG R00801, R06087; MetaNetX MNXR104638

80. Trehalose-6-phosphate hydrolase, EC 3.2.1.122, 3.2.1.93
   H2O + Alpha,alpha'-Trehalose 6-phosphate → D-Glucose 6-phosphate + D-Glucose  (cytosol)
   Genes: CLOINNGCF_964247825_18595
   Rhea 23008, 23009; KEGG R00837, R06113; MetaNetX MNXR104925

81. TREP
   Phosphate + Trehalose → D-Glucose 1-phosphate + D-Glucose  (cytosol)

82. Maltodextrin phosphorylase (maltopentaose), EC 2.4.1.1
   Maltopentaose + Phosphate ⇌ D-Glucose 1-phosphate + Maltotetraose  (cytosol)
   Genes: CLOINNGCF_964247825_09090
   Rhea 29647, 29648; MetaNetX MNXR101632

83. Maltodextrin phosphorylase (maltohexaose), EC 2.4.1.1
   Maltohexaose + Phosphate ⇌ D-Glucose 1-phosphate + Maltopentaose  (cytosol)
   Genes: CLOINNGCF_964247825_09090
   Rhea 29683, 29684; MetaNetX MNXR101633

84. Maltodextrin phosphorylase (maltoheptaose), EC 2.4.1.1
   Maltoheptaose + Phosphate ⇌ D-Glucose 1-phosphate + Maltohexaose  (cytosol)
   Genes: CLOINNGCF_964247825_09090
   MetaNetX MNXR101634

85. Amylomaltase (maltohexaose), EC 2.4.1.25
   Maltose + Maltohexaose → D-Glucose + Maltoheptaose  (cytosol)
   Genes: CLOINNGCF_964247825_09085
   MetaNetX MNXR95803

86. Amylomaltase (maltopentaose), EC 2.4.1.25
   Maltose + Maltopentaose → D-Glucose + Maltohexaose  (cytosol)
   Genes: CLOINNGCF_964247825_09085
   MetaNetX MNXR95802

87. Amylomaltase (maltotetraose), EC 2.4.1.25
   Maltose + Maltotetraose → D-Glucose + Maltopentaose  (cytosol)
   Genes: CLOINNGCF_964247825_09085
   MetaNetX MNXR95801

88. Maltodextrin glucosidase (maltotetraose)
   H2O + Maltotetraose → D-Glucose + Maltotriose  (cytosol)
   MetaNetX MNXR101620

89. Amylomaltase (maltotriose), EC 2.4.1.25
   Maltose + Maltotriose → D-Glucose + Maltotetraose  (cytosol)
   Genes: CLOINNGCF_964247825_09085
   MetaNetX MNXR95800

90. Maltodextrin glucosidase (maltotriose), EC 3.2.1.20
   H2O + Maltotriose → D-Glucose + Maltose  (cytosol)
   MetaNetX MNXR101619

91. UDPglucose 4-epimerase, EC 5.1.3.2
   UDPglucose ⇌ UDPgalactose  (cytosol)
   Genes: CLOINNGCF_964247825_15155 or CLOINNGCF_964247825_17500 or CLOINNGCF_964247825_20380
   Rhea 22168, 22169; KEGG R00291; MetaNetX MNXR143428

92. Uridine hydrolase, EC 3.2.2.3
   H2O + Uridine → D-Ribose + Uracil  (cytosol)
   Genes: CLOINNGCF_964247825_14110
   Rhea 15577, 15578; KEGG R01080; MetaNetX MNXR105161

93. Xylose isomerase, EC 5.3.1.5
   D-Xylose ⇌ D-Xylulose  (cytosol)
   Rhea 22816, 22817; KEGG R01432; MetaNetX MNXR105253

94. Xylulokinase, EC 2.7.1.17
   ATP + D-Xylulose → ADP + H+ + D-Xylulose 5-phosphate  (cytosol)
   Genes: CLOINNGCF_964247825_05370
   Rhea 10964, 10965; KEGG R01639; MetaNetX MNXR105255

95. Gamma-glutamyl-gamma aminobutyric acid dehydrogenase, EC 1.2.1.-
   Gamma-glutamyl-gamma-butyraldehyde + H2O + Nicotinamide adenine dinucleotide phosphate ⇌ Gamma-glutamyl-gamma aminobutyric acid + 2 H+ + Nicotinamide adenine dinucleotide phosphate - reduced  (cytosol)
   Rhea 28410, 28411; KEGG R07418; MetaNetX MNXR100113

96. Gamma-glutamyl-gamma-aminobutyric acid hydrolase, EC 3.5.1.94
   Gamma-glutamyl-gamma aminobutyric acid + H2O → 4-Aminobutanoate + L-Glutamate  (cytosol)
   Genes: CLOINNGCF_964247825_02090
   Rhea 19737, 19738; KEGG R07419; MetaNetX MNXR100114

97. Gamma glutamyl putrescine synthase, EC 6.3.1.11
   ATP + L-Glutamate + Putrescine → ADP + Gamma-glutamyl-putrescine + H+ + Phosphate  (cytosol)
   MetaNetX MNXR100132

98. Gamma glutamyl putrescine oxidase
   Gamma-glutamyl-putrescine + H2O + O2 → Gamma-glutamyl-gamma-butyraldehyde + Hydrogen peroxide + Ammonium  (cytosol)
   Genes: CLOINNGCF_964247825_13030
   MetaNetX MNXR100131

99. Phenylacetate-CoA ligase, EC 6.2.1.30
   ATP + Coenzyme A + Phenylacetic acid → AMP + Phenylacetyl-CoA + Diphosphate  (cytosol)
   Rhea 20956, 20957; KEGG R02539; MetaNetX MNXR102315

100. Phenylacetyl-CoA thioesterase
   H2O + Phenylacetyl-CoA → Coenzyme A + H+ + Phenylacetic acid  (cytosol)
   Genes: CLOINNGCF_964247825_12580